A KEGG organism pathway
Organism: Granulibacter bethesdensis CGDNIH2 (Prokaryotes > Bacteria > Alphaproteobacteria > Granulibacter)
The steps and any description are KEGG's general ones. This genome's genes are matched to them by orthology.
Only part of this genome's gene assignments is listed here.

Reactions
5-Oxopentanoate <=> Glutarate. 5-Oxopentanoate + NAD+ + H2O <=> Glutarate + NADH + H+ (R02401, EC 1.2.1.20). Catalysed by succinate-semialdehyde dehydrogenase / glutarate-semialdehyde dehydrogenase: GbCGDNIH2_1537.
Acetoacetyl-CoA => Acetyl-CoA. 2 Acetyl-CoA <=> CoA + Acetoacetyl-CoA (R00238, EC 2.3.1.9). Catalysed by acetyl-CoA C-acetyltransferase: GbCGDNIH2_0447.
[Dihydrolipoyllysine-residue succinyltransferase] S-glutaryldihydrolipoyllysine => Glutaryl-CoA. Glutaryl-CoA + Enzyme N6-(dihydrolipoyl)lysine <=> CoA + [Dihydrolipoyllysine-residue succinyltransferase] S-glutaryldihydrolipoyllysine (R02571, EC 2.3.1.61). Catalysed by 2-oxoglutarate dehydrogenase E2 component (dihydrolipoamide succinyltransferase): GbCGDNIH2_2067.
Enzyme N6-(dihydrolipoyl)lysine => Enzyme N6-(lipoyl)lysine. Enzyme N6-(dihydrolipoyl)lysine + NAD+ <=> Enzyme N6-(lipoyl)lysine + NADH + H+ (R07618, EC 1.8.1.4). Catalysed by dihydrolipoyl dehydrogenase: GbCGDNIH2_1187, GbCGDNIH2_2066.
L-Lysine <=> (3S)-3,6-Diaminohexanoate (R00461, EC 5.4.3.2). Catalysed by lysine 2,3-aminomutase: GbCGDNIH2_1087.
D-Lysine <=> 6-Amino-2-oxohexanoate. D-Lysine + 2-Oxo acid <=> 6-Amino-2-oxohexanoate + D-Amino acid (R02851, EC 2.6.1.21). Catalysed by D-alanine transaminase: GbCGDNIH2_1121.

The pathway described above: Lysine degradation - Granulibacter bethesdensis CGDNIH2
KEGG pathway gbh00310
Class: Metabolism > Amino acid metabolism
